Pathway: Glycolysis / Gluconeogenesis - Trueperella pyogenes TP8
KEGG pathway tpyo00010
Organism: Trueperella pyogenes TP8 (Prokaryotes > Bacteria > Actinomycetota > Trueperella)
Genes are placed on KEGG's reference pathway by orthology. The organism may not use every step.
Class: Metabolism > Carbohydrate metabolism

Glycolysis is the process of converting glucose into pyruvate and generating small amounts of ATP (energy) and NADH (reducing power). It is a central pathway that produces important precursor metabolites: six-carbon compounds of glucose-6P and fructose-6P and three-carbon compounds of glycerone-P, glyceraldehyde-3P, glycerate-3P, phosphoenolpyruvate, and pyruvate. Acetyl-CoA, another important precursor metabolite, is produced by oxidative decarboxylation of pyruvate. When the enzyme genes of this pathway are examined in completely sequenced genomes, the reaction steps of three-carbon compounds from glycerone-P to pyruvate form a conserved core module, which is found in almost all organisms and which sometimes contains operon structures in bacterial genomes. Gluconeogenesis is a synthesis pathway of glucose from noncarbohydrate precursors. It is essentially a reversal of glycolysis with minor variations of alternative paths.

## Glycolysis (Embden-Meyerhof pathway), glucose => pyruvate (module M00001, complete in this genome)
(1) alpha-D-Glucose => alpha-D-Glucose 6-phosphate. ATP + alpha-D-Glucose <=> ADP + alpha-D-Glucose 6-phosphate (R01786, EC 2.7.1.2). Catalysed by glucokinase: X956_08170, X956_00645, X956_09600. Alternatively: Polyphosphate + alpha-D-Glucose <=> Polyphosphate + alpha-D-Glucose 6-phosphate (R02189, EC 2.7.1.63). Catalysed by polyphosphate glucokinase: X956_06355, X956_03145.
(2) alpha-D-Glucose 6-phosphate <=> D-Fructose 6-phosphate (R13199, EC 5.3.1.9). Catalysed by glucose-6-phosphate isomerase: X956_03545.
(3) D-Fructose 6-phosphate => D-Fructose 1,6-bisphosphate. ATP + D-Fructose 6-phosphate <=> ADP + D-Fructose 1,6-bisphosphate (R00756, EC 2.7.1.11). Catalysed by 6-phosphofructokinase 1: X956_03540; ATP-dependent phosphofructokinase / diphosphate-dependent phosphofructokinase: X956_05465.
(4) D-Fructose 1,6-bisphosphate <=> Glycerone phosphate + D-Glyceraldehyde 3-phosphate (R01068, EC 4.1.2.13). Catalysed by fructose-bisphosphate aldolase, class II: X956_09015, X956_09395.
(5) Glycerone phosphate <=> D-Glyceraldehyde 3-phosphate. D-Glyceraldehyde 3-phosphate <=> Glycerone phosphate (R01015, EC 5.3.1.1). Catalysed by triosephosphate isomerase (TIM): X956_05530.
(6) D-Glyceraldehyde 3-phosphate <=> 3-Phospho-D-glyceroyl phosphate. D-Glyceraldehyde 3-phosphate + Orthophosphate + NAD+ <=> 3-Phospho-D-glyceroyl phosphate + NADH + H+ (R01061, EC 1.2.1.12). Catalysed by glyceraldehyde 3-phosphate dehydrogenase (phosphorylating): gapA (X956_05540).
(7) 3-Phospho-D-glyceroyl phosphate <=> 3-Phospho-D-glycerate. ATP + 3-Phospho-D-glycerate <=> ADP + 3-Phospho-D-glyceroyl phosphate (R01512, EC 2.7.2.3). Catalysed by phosphoglycerate kinase: pgk (X956_05535).
(8) 3-Phospho-D-glycerate <=> 2-Phospho-D-glycerate. 2-Phospho-D-glycerate <=> 3-Phospho-D-glycerate (R01518, EC 5.4.2.11). Catalysed by 2,3-bisphosphoglycerate-dependent phosphoglycerate mutase: gpmA (X956_01070).
(9) 2-Phospho-D-glycerate <=> Phosphoenolpyruvate. 2-Phospho-D-glycerate <=> Phosphoenolpyruvate + H2O (R00658, EC 4.2.1.11). Catalysed by enolase 1/2/3: eno (X956_01935).
(10) Phosphoenolpyruvate => Pyruvate. ATP + Pyruvate <=> ADP + Phosphoenolpyruvate (R00200, EC 2.7.1.40). Catalysed by pyruvate kinase: X956_05635.

## Pyruvate oxidation, pyruvate => acetyl-CoA (module M00307, complete in this genome)
(1) Pyruvate + Thiamin diphosphate => 2-(alpha-Hydroxyethyl)thiamine diphosphate. Pyruvate + Thiamin diphosphate <=> 2-(alpha-Hydroxyethyl)thiamine diphosphate + CO2 (R00014, EC 1.2.4.1). Catalysed by pyruvate dehydrogenase E1 component: X956_06410.
(2) 2-(alpha-Hydroxyethyl)thiamine diphosphate + Enzyme N6-(lipoyl)lysine <=> [Dihydrolipoyllysine-residue acetyltransferase] S-acetyldihydrolipoyllysine + Thiamin diphosphate (R03270, EC 1.2.4.1). Catalysed by pyruvate dehydrogenase E1 component: X956_06410.
(3) [Dihydrolipoyllysine-residue acetyltransferase] S-acetyldihydrolipoyllysine <=> Acetyl-CoA + Enzyme N6-(dihydrolipoyl)lysine. Acetyl-CoA + Enzyme N6-(dihydrolipoyl)lysine <=> CoA + [Dihydrolipoyllysine-residue acetyltransferase] S-acetyldihydrolipoyllysine (R02569, EC 2.3.1.12). Catalysed by pyruvate dehydrogenase E2 component (dihydrolipoyllysine-residue acetyltransferase): X956_06305.
- Alternative to steps 1-3: Pyruvate => Acetyl-CoA. Pyruvate + CoA + NAD+ <=> Acetyl-CoA + CO2 + NADH + H+ (R00209, EC 1.2.1.104). Catalysed by pyruvate dehydrogenase E1 component: X956_06410; dihydrolipoyl dehydrogenase: X956_06290; pyruvate dehydrogenase E2 component (dihydrolipoyllysine-residue acetyltransferase): X956_06305.
(4) Enzyme N6-(dihydrolipoyl)lysine <=> Enzyme N6-(lipoyl)lysine. Enzyme N6-(dihydrolipoyl)lysine + NAD+ <=> Enzyme N6-(lipoyl)lysine + NADH + H+ (R07618, EC 1.8.1.4). Catalysed by dihydrolipoyl dehydrogenase: X956_06290.

## Gluconeogenesis, oxaloacetate => fructose-6P (module M00003, partly present)
(1) Oxaloacetate => Phosphoenolpyruvate. GTP + Oxaloacetate <=> GDP + Phosphoenolpyruvate + CO2 (R00431, EC 4.1.1.32). Catalysed by phosphoenolpyruvate carboxykinase (GTP): X956_02960, X956_09380. Alternatively: ITP + Oxaloacetate <=> IDP + Phosphoenolpyruvate + CO2 (R00726, EC 4.1.1.32). Catalysed by phosphoenolpyruvate carboxykinase (GTP): X956_02960, X956_09380.
(2) Phosphoenolpyruvate <=> 2-Phospho-D-glycerate. Reaction R00658 (eno), as in step 9 of module M00001.
(3) 2-Phospho-D-glycerate <=> 3-Phospho-D-glycerate. Reaction R01518 (gpmA), as in step 8 of module M00001.
(4) 3-Phospho-D-glycerate <=> 3-Phospho-D-glyceroyl phosphate. Reaction R01512 (pgk), as in step 7 of module M00001.
(5) 3-Phospho-D-glyceroyl phosphate <=> D-Glyceraldehyde 3-phosphate. Reaction R01061 (gapA), as in step 6 of module M00001.
(6) D-Glyceraldehyde 3-phosphate <=> Glycerone phosphate. Reaction R01015 (X956_05530), as in step 5 of module M00001.
(7) Glycerone phosphate + D-Glyceraldehyde 3-phosphate <=> D-Fructose 1,6-bisphosphate. Reaction R01068 (X956_09015, X956_09395), as in step 4 of module M00001.
(8) D-Fructose 1,6-bisphosphate => D-Fructose 6-phosphate. Reaction R00762. No gene is listed for this step.

## Further reactions
- alpha-D-Glucose <=> beta-D-Glucose (R01602, EC 5.1.3.3). Catalysed by aldose 1-epimerase: X956_01115, X956_08960, X956_04825.
- beta-D-Glucose => beta-D-Glucose 6-phosphate. ATP + beta-D-Glucose <=> ADP + beta-D-Glucose 6-phosphate (R01600, EC 2.7.1.2). Catalysed by glucokinase: X956_08170, X956_00645, X956_09600.
- beta-D-Glucose => beta-D-Glucose 6-phosphate. Polyphosphate + beta-D-Glucose <=> Polyphosphate + beta-D-Glucose 6-phosphate (R02187, EC 2.7.1.63). Catalysed by polyphosphate glucokinase: X956_06355, X956_03145.
- alpha-D-Glucose 6-phosphate <=> beta-D-Glucose 6-phosphate (R02739, EC 5.1.3.15, 5.3.1.9). Catalysed by glucose-6-phosphate 1-epimerase: X956_10295; glucose-6-phosphate isomerase: X956_03545.
- alpha-D-Glucose 6-phosphate <=> beta-D-Fructose 6-phosphate (R02740, EC 5.3.1.9). Catalysed by glucose-6-phosphate isomerase: X956_03545.
- D-Fructose 6-phosphate <=> D-Fructose 1,6-bisphosphate. Diphosphate + D-Fructose 6-phosphate <=> Orthophosphate + D-Fructose 1,6-bisphosphate (R00764, EC 2.7.1.90). Catalysed by diphosphate-dependent phosphofructokinase: X956_06225; ATP-dependent phosphofructokinase / diphosphate-dependent phosphofructokinase: X956_05465.
- Pyruvate <=> Phosphoenolpyruvate. ATP + Pyruvate + Orthophosphate <=> AMP + Phosphoenolpyruvate + Diphosphate (R00206, EC 2.7.9.1). Catalysed by pyruvate, orthophosphate dikinase: X956_08675.
- (S)-Lactate <=> Pyruvate. (S)-Lactate + NAD+ <=> Pyruvate + NADH + H+ (R00703, EC 1.1.1.27). Catalysed by L-lactate dehydrogenase: X956_09310.
- D-Glucose 1-phosphate <=> alpha-D-Glucose 6-phosphate (R00959, EC 5.4.2.2). Catalysed by phosphoglucomutase: X956_00865.
- D-Glucose => alpha-D-Glucose 6-phosphate. Protein N(pi)-phospho-L-histidine + D-Glucose <=> Protein histidine + alpha-D-Glucose 6-phosphate (R02738, EC 2.7.1.199). Catalysed by sugar PTS system EIIA component: X956_01675.
- Salicin => Salicin 6-phosphate. Protein N(pi)-phospho-L-histidine + Salicin <=> Protein histidine + Salicin 6-phosphate (R04394, EC 2.7.1.-). Catalysed by sugar PTS system EIIA component: X956_01675.
- Salicin 6-phosphate => beta-D-Glucose 6-phosphate. Salicin 6-phosphate + H2O <=> Salicyl alcohol + beta-D-Glucose 6-phosphate (R05134, EC 3.2.1.86). Catalysed by 6-phospho-beta-glucosidase: X956_10070.
- Arbutin => Arbutin 6-phosphate. Protein N(pi)-phospho-L-histidine + Arbutin <=> Protein histidine + Arbutin 6-phosphate (R05132, EC 2.7.1.-). Catalysed by sugar PTS system EIIA component: X956_01675.
- Arbutin 6-phosphate => beta-D-Glucose 6-phosphate. Arbutin 6-phosphate + H2O <=> Hydroquinone + beta-D-Glucose 6-phosphate (R05133, EC 3.2.1.86). Catalysed by 6-phospho-beta-glucosidase: X956_10070.

## Modules complete in this genome
- Glycolysis, core module involving three-carbon compounds (M00002)
- Glycolysis (Embden-Meyerhof pathway), glucose => pyruvate (M00001)
- Pyruvate oxidation, pyruvate => acetyl-CoA (M00307)
